AGORA2 Staphylococcus aureus M1044, a genome-scale metabolic model of Staphylococcus aureus M1044: subsystems with one or two reactions

Polycyclic aromatic hydrocarbon degradation
- 1-Hydroxy-2-naphthoate + 2 H+ + NADH + O2 → 1,2-Naphthalenediol + CO2 + H2O + NAD+ in the cytosol. Salicylate hydroxylase (EC 1.14.13.1), encoded by WUU_RS06195.
- H+ + NADH + O2 + Salicylic acid, o-Hydroxybenzoic acid → Catechol + CO2 + H2O + NAD+ in the cytosol. salicylate,NADH:oxygen oxidoreductase (1-hydroxylating, decarboxylating) (EC 1.14.13.1), encoded by WUU_RS06195.

Benzoate degradation
- 2-Hydroxymuconate ⇌ 4-Oxalocrotonate in the cytosol. 4-oxalocrotonate tautomerase (EC 5.3.2.6), encoded by WUU_RS14095.

Vitamin B6 metabolism
- H2O + O-Phospho-4-hydroxy-L-threonine → 4-Hydroxy-L-threonine + phosphate in the cytosol. 4-Hydroxy-L-threonine synthase (EC 4.2.3.1), encoded by WUU_RS13935.
- Glyceraldehyde 3-phosphate + L-glutamine + D-ribulose 5-phosphate(2-) → L-glutamate + 3 H2O + H+ + phosphate + Pyridoxal 5-phosphate in the cytosol. Pyridoxine biosynthesis glutamine amidotransferase (EC 2.4.2.-), encoded by WUU_RS09975 or WUU_RS09970.

Aminobenzoate degradation
- 4-nitrophenyl phosphate(2-) + H2O → H+ + phosphate + 4-Hydroxynitrobenzene, p-Nitrophenol in the cytosol. 4-Nitrophenyl phosphate phosphohydrolase (EC 3.1.3.1, 3.1.3.2, 3.1.3.41), encoded by WUU_RS07775.
- Benzamide + H2O → benzoate + Ammonium in the cytosol. Acylamide aminohydrolase (EC 3.5.1.4), encoded by WUU_RS17400.

Methane metabolism
- formaldehyde + D-ribulose 5-phosphate(2-) ⇌ D-arabino-6-Phospho-hex-3-ulose in the cytosol. D-arabino-3-Hexulose 6-phosphate formaldehyde-lyase (EC 4.1.2.43), encoded by WUU_RS10225 or WUU_RS08430.
- D-arabino-6-Phospho-hex-3-ulose ⇌ D-Fructose 6-phosphate in the cytosol. 6-phospho-3-hexuloisomerase (EC 5.3.1.27), encoded by WUU_RS10230 or WUU_RS08435.

Oxidative phosphorylation
- 4 H+ [cytosol] + 0.5 O2 [cytosol] + Ubiquinol-8 [cytosol] → H2O [cytosol] + 4 H+ [extracellular space] + Ubiquinone-8 [cytosol]. Cytochrome Cbb3 oxidase (Ubiquinol) (EC 1.10.3.10), encoded by 1169260.3.931_10.peg or 1169260.3.932_9.peg or 1169260.3.933_11.peg or 1169260.3.934_12.peg.
- H2O + Diphosphate → H+ + 2 phosphate in the cytosol. Inorganic Diphosphatase (EC 3.6.1.1), encoded by WUU_RS17255.

tRNA Charging
- L-Glutamyl-tRNA(Glu) + H+ + NADPH → L-Glutamate 1-semialdehyde + NADP+ + tRNA (Glu) in the cytosol. glutamyl-tRNA reductase (EC 1.2.1.70), encoded by WUU_RS15875.
- ATP + L-glutamate + tRNA (Glu) → AMP + L-Glutamyl-tRNA(Glu) + Diphosphate in the cytosol. Glutamyl-tRNA synthetase (EC 6.1.1.17), encoded by WUU_RS10015.

Miscellaneous
- CO2 + H2O ⇌ H+ + Bicarbonate in the cytosol. Carboxylic Acid Dissociation (EC 4.2.1.1), no gene assigned.

Selenoamino acid metabolism
- H2O + selenomethionine ⇌ 2-Oxobutanoate + Methaneselenol + Ammonium in the cytosol. Cystathionine Gamma-Lyase (EC 4.4.1.1), encoded by 1169260.3.391.peg.

Biosynthesis of siderophore group nonribosomal peptides
- H2O + Isochorismate → 2,3-Dihydro-2,3-dihydroxybenzoate + Pyruvate in the cytosol. isochorismatase (EC 3.3.2.1), encoded by WUU_RS07865.

Nitrogen metabolism
- NADH + 2 Nitric oxide + 2 O2 → H+ + NAD+ + 2 Nitrate in the cytosol. nitric oxide dioxygenase (EC 1.14.12.17), encoded by 1169260.3.186_88.peg.
- NADPH + 2 Nitric oxide + 2 O2 → H+ + NADP+ + 2 Nitrate in the cytosol. nitric oxide dioxygenase (EC 1.14.12.17), encoded by 1169260.3.186_88.peg.

Lipoate metabolism
- ATP + Lipoate ⇌ lipoyl-AMP(1-) + Diphosphate in the cytosol. RE1944 (EC 2.3.1.65), encoded by WUU_RS09090 or WUU_RS12260.

Sulfur metabolism
- 5 H+ + 3 NADPH + Sulfite → 3 H2O + Hydrogen sulfide + 3 NADP+ in the cytosol. sulfite reductase (NADPH2) (EC 1.8.1.2), encoded by 1169260.3.2494_15.peg.
- H+ + NADPH + Oxidized thioredoxin ⇌ NADP+ + Reduced thioredoxin in the cytosol. Thioredoxin reductase (EC 1.8.1.9), encoded by WUU_RS11175 or WUU_RS14650 or WUU_RS06530.

Others
- H2O + Peptide-L-methionine + Oxidized thioredoxin ⇌ Peptide-L-methionine (R)-S-oxide + Reduced thioredoxin in the cytosol. Peptide-methionine thioredoxin-disulfide S-oxidoreductase, encoded by WUU_RS14390.